Cardiolipin Biosynthesis CL(a-15:0/a-17:0/i-19:0/a-21:0) (SMP0419456)

Organism: Mus musculus
Category: Metabolite Pathway / Metabolic

Summary:
Cardiolipin (CL) is an important component of the inner mitochondrial membrane where it constitutes about 20% of the total lipid composition. It is essential for the optimal function of numerous enzymes that are involved in mitochondrial energy metabolism (Wikipedia). Cardiolipin biosynthesis occurs mainly in the mitochondria, but there also exists an alternative synthesis route for CDP-diacylglycerol that takes place in the endoplasmic reticulum. This second route may supplement this pathway. All membrane-localized enzymes are coloured dark green in the image. First, dihydroxyacetone phosphate (or glycerone phosphate) from glycolysis is used by the cytosolic enzyme glycerol-3-phosphate dehydrogenase [NAD(+)] to synthesize sn-glycerol 3-phosphate. Second, the mitochondrial outer membrane enzyme glycerol-3-phosphate acyltransferase esterifies an acyl-group to the sn-1 position of sn-glycerol 3-phosphate to form 1-acyl-sn-glycerol 3-phosphate (lysophosphatidic acid or LPA). Third, the enzyme 1-acyl-sn-glycerol-3-phosphate acyltransferase converts LPA into phosphatidic acid (PA or 1,2-diacyl-sn-glycerol 3-phosphate) by esterifying an acyl-group to the sn-2 position of the glycerol backbone. PA is then transferred to the inner mitochondrial membrane to continue cardiolipin synthesis. Fourth, magnesium-dependent phosphatidate cytidylyltransferase catalyzes the conversion of PA into CDP-diacylglycerol. Fifth, CDP-diacylglycerol--glycerol-3-phosphate 3-phosphatidyltransferase synthesizes phosphatidylglycerophosphate (PGP). Sixth, phosphatidylglycerophosphatase and protein-tyrosine phosphatase dephosphorylates PGP to form phosphatidylglycerol (PG). Last, cardiolipin synthase catalyzes the synthesis of cardiolipin by transferring a phosphatidyl group from a second CDP-diacylglycerol to PG. It requires a divalent metal cation cofactor.

Proteins:
Glycerol-3-phosphate dehydrogenase [NAD(+)], cytoplasmic (Gpd1, P13707); Glycerol-3-phosphate dehydrogenase [NAD(+)], cytoplasmic (Gpd1, Q5DTS5); 1-Acyl-sn-glycerol-3-phosphate acyltransferase epsilon (Agpat5, Q9D1E8); 1-acyl-sn-glycerol-3-phosphate acyltransferase epsilon (Agpat5, Q8CGN6); Phosphatidate cytidylyltransferase 2 (Cds2, Q99L43); Phosphatidate cytidylyltransferase 2 (Cds2, Q6NSU1); CDP-diacylglycerol--glycerol-3-phosphate 3-phosphatidyltransferase, mitochondrial (Pgs1, Q8BHF7); CDP-diacylglycerol--glycerol-3-phosphate 3-phosphatidyltransferase, mitochondrial (Pgs1, Q8R4R7); Phosphatidylglycerophosphatase and protein-tyrosine phosphatase 1 (Ptpmt1, Q66GT5); Phosphatidylglycerophosphatase and protein-tyrosine phosphatase 1 (Ptpmt1, Q9D622); Glycerol-3-phosphate acyltransferase; Cardiolipin synthase

Genes in the diagram:
Gpam, Crls1

Metabolites:
Anteisoheptadecanoyl-CoA; Anteisopentadecanoyl-CoA; CDP-DG(a-15:0/a-17:0); CDP-DG(i-19:0/a-21:0); Coenzyme A; Cytidine monophosphate; Cytidine triphosphate; Dihydroxyacetone phosphate; Glycerol 3-phosphate; Hydrogen Ion; NAD; NADH; PG(16:0/16:0); Phosphate; Pyrophosphate; Water

Reactions among these elements:
1. Dihydroxyacetone phosphate + NADH => Glycerol 3-phosphate + NAD; catalysed by Glycerol-3-phosphate dehydrogenase [NAD(+)], cytoplasmic (Gpd1)

References:
PMID 3027100, PMID 3755721, PMID 3015943, PMID 1721057, PMID 16682971, PMID 16141072